Brevinemataceae_MAG_01__testmultiplegenomes_RAST_fbamodel_SEED_model (TheMEMOLab/SalmonMicrobialGenomeAtlas_SMGA): Cysteine and methionine metabolism
Organism: an organism or community that the file does not name
4 reactions and 4 genes.
The model file names no subsystems; reactions are grouped by the subsystem or pathway that their identifiers have in BiGG, VMH, KEGG or MetaCyc, so a group may be only a fragment of its pathway.

1. Methylthioadenosine methylthioribohydrolase, EC 3.2.2.16, 3.2.2.9
   H2O + 5-Methylthioadenosine <=> Adenine + 5-Methylthio-D-ribose  (cytosol_0)
   Genes: Brevinemataceae_MAG_01__testmultiplegenomes.RAST.CDS.59 and Brevinemataceae_MAG_01__testmultiplegenomes.RAST.CDS.59

2. S-Adenosyl-L-homocysteine homocysteinylribohydrolase, EC 3.2.2.9
   H2O + S-Adenosyl-homocysteine <=> Adenine + S-Ribosylhomocysteine  (cytosol_0)
   Genes: Brevinemataceae_MAG_01__testmultiplegenomes.RAST.CDS.59

3. L-Cysteine:2-oxoglutarate aminotransferase, EC 2.6.1.1, 2.6.1.3
   2-Oxoglutarate + L-Cysteine <=> L-Glutamate + Mercaptopyruvate  (cytosol_0)
   Genes: Brevinemataceae_MAG_01__testmultiplegenomes.RAST.CDS.143

4. L-methionine:oxidized-thioredoxin S-oxidoreductase, EC 1.8.4.13, 1.8.4.14
   H2O + L-Methionine + trdox <=> L-Methionine S-oxide + trdrd  (cytosol_0)
   Genes: Brevinemataceae_MAG_01__testmultiplegenomes.RAST.CDS.800 or Brevinemataceae_MAG_01__testmultiplegenomes.RAST.CDS.326